One subsystem of ModelinRefCondition_sqdg184_6_9_12_15_c (bgoli/cbmpy-dev), a genome-scale metabolic model of an organism or community that the file does not name: 19 reactions.
The model file names no subsystems; reactions are grouped by the subsystem or pathway that their identifiers have in BiGG, VMH, KEGG or MetaCyc, so a group may be only a fragment of its pathway.

1. tyrosine transaminase, EC 2.6.1.1, 2.6.1.5, 2.6.1.57
   2-Oxoglutarate + L-Tyrosine ⇌ 3-(4-Hydroxyphenyl)pyruvate + L-Glutamate  (cytosol)

2. phenylalanine transaminase, EC 2.6.1.1, 2.6.1.5, 2.6.1.57
   2-Oxoglutarate + L-Phenylalanine ⇌ L-Glutamate + Phenylpyruvate  (cytosol)

3. shikimate kinase, EC 2.7.1.71
   ATP + Shikimate → ADP + H+ + Shikimate 5-phosphate  (cytosol)

4. chorismate synthase, EC 4.2.3.5
   5-O-(1-Carboxyvinyl)-3-phosphoshikimate → Phosphate + chorismate  (cytosol)

5. anthranilate synthase, EC 4.1.3.27
   L-Glutamine + chorismate → H+ + L-Glutamate + Pyruvate + Anthranilate  (cytosol)

6. anthranilate phosphoribosyltransferase, EC 2.4.2.18
   5-Phospho-alpha-D-ribose 1-diphosphate + Anthranilate → Diphosphate + N-(5-Phospho-D-ribosyl)anthranilate  (cytosol)

7. phosphoribosylanthranilate isomerase (irreversible), EC 5.3.1.24
   N-(5-Phospho-D-ribosyl)anthranilate → 1-(2-Carboxyphenylamino)-1-deoxy-D-ribulose 5-phosphate  (cytosol)

8. indole-3-glycerol-phosphate synthase, EC 4.1.1.48
   H+ + 1-(2-Carboxyphenylamino)-1-deoxy-D-ribulose 5-phosphate → CO2 + H2O + C'-(3-Indolyl)-glycerol 3-phosphate  (cytosol)

9. Tryptophan synthase (indoleglycerol phosphate), EC 4.1.2.8, 4.2.1.20
   C'-(3-Indolyl)-glycerol 3-phosphate → Glyceraldehyde 3-phosphate + Indole  (cytosol)

10. Tryptophan synthase (indole), EC 4.2.1.122, 4.2.1.20
   Indole + L-Serine ⇌ L-Tryptophan + H2O  (cytosol)

11. tryptophan synthase (indoleglycerol phosphate), EC 4.2.1.20
   L-Serine + C'-(3-Indolyl)-glycerol 3-phosphate → H2O + Glyceraldehyde 3-phosphate + L-Tryptophan  (cytosol)

12. chorismate mutase, EC 5.4.99.5
   chorismate → Prephenate  (cytosol)

13. prephenate dehydratase, EC 4.2.1.51, 4.2.1.91
   H+ + Prephenate → CO2 + H2O + Phenylpyruvate  (cytosol)

14. prephenate dehydrogenase, EC 1.3.1.12
   NAD+ + Prephenate → NADH + 3-(4-Hydroxyphenyl)pyruvate + CO2  (cytosol)

15. amidase, EC 3.5.1.4
   H2O + Indole-3-acetamide → Ammonium + Indole-3-acetate  (cytosol)

16. amidase, EC 3.5.1.11, 3.5.1.4
   H2O + 2-Phenylacetamide → Ammonium + Phenylacetic acid  (cytosol)

17. 3-deoxy-D-arabino-heptulosonate 7-phosphate synthetase, EC 2.5.1.54
   H2O + D-Erythrose 4-phosphate + Phosphoenolpyruvate → Phosphate + 2-Dehydro-3-deoxy-D-arabino-heptonate 7-phosphate  (cytosol)

18. 3-dehydroquinate synthase, EC 4.2.3.4
   2-Dehydro-3-deoxy-D-arabino-heptonate 7-phosphate → Phosphate + 3-Dehydroquinate  (cytosol)

19. 3-dehydroquinate dehydratase, irreversible, EC 4.2.1.10
   3-Dehydroquinate → H2O + 3-Dehydroshikimate  (cytosol)

Subsystem: Tyrosine, Tryptophan, and Phenylalanine Metabolism